16bestgem Ectocarpus sp6 SP: D-sorbitol degradation I
Organism: Ectocarpus
3 reactions and 5 genes.

1. D-sorbitol 2-dehydrogenase
   D-sorbitol + NAD+ <=> keto-D-fructose + NADH + H+  (cytosol)
   Genes: Ecto_sp6_S_contig24_7508_1

2. RXN-14515
   keto-D-fructose => β-D-fructofuranose  (cytosol)

3. ATP:D-fructose 6-phosphotransferase
   β-D-fructofuranose + ATP => H+ + β-D-fructofuranose 6-phosphate + ADP  (cytosol)
   Genes: (Ecto_sp6_S_contig12_1965_1) or (Ecto_sp6_S_contig24_7495_1) or (Ecto_sp6_S_contig71_16266_1) or (Ecto_sp6_S_contig4_11352_1)

Genes: Ecto_sp6_S_contig12_1965_1, Ecto_sp6_S_contig24_7495_1, Ecto_sp6_S_contig71_16266_1, Ecto_sp6_S_contig4_11352_1, Ecto_sp6_S_contig24_7508_1